Path2Models BMID000000142424: Biosynthesis of ansamycins
Organism: Nitrososphaera gargensis (strain Ga9.2)
1 reaction and 2 genes.
The model assigns no subsystems; reactions are grouped by the KEGG pathway of their KEGG reaction, so a group may be only a fragment of its pathway. Arrows are two-way because the pipeline did not curate directions.

- sedoheptulose 7-phosphate(2-) + 1-deoxy-1-imino-D-erythrose 4-phosphate <=> 3-amino-3-deoxy-D-fructose 6-phosphate + D-ribose 5-phosphate in the intracellular. sedoheptulose-7-phosphate:D-glyceraldehyde-3-phosphate glycolaldehydetransferase (EC 2.2.1.-, 2.2.1.1), encoded by NGAR_RS18080 or NGAR_RS16315.